Integrated stress response (ISR) signaling pathway - Roseateles sp. L2-2
KEGG pathway rog04156
Organism: Roseateles sp. L2-2 (Prokaryotes > Bacteria > Betaproteobacteria > Roseateles)
Genes are placed on KEGG's reference pathway by orthology. The organism may not use every step.
Only part of this genome's gene assignments is listed here.
Class: Cellular Processes > Cell growth and death

[Genes]
* dnaK (ACQZ13_10130): molecular chaperone DnaK [K04043]
* groL (ACQZ13_05765): chaperonin GroEL [K04077; EC 5.6.1.7]
